Fatty acid metabolism - Sphingobium fuliginis KK22
KEGG pathway sbar01212
Organism: Sphingobium fuliginis KK22 (Prokaryotes > Bacteria > Alphaproteobacteria > Sphingobium)
Genes are placed on KEGG's reference pathway by orthology. The organism may not use every step.
Class: Pathway map

## Fatty acid biosynthesis, elongation (module M00083, complete in this genome)
1) Acetyl-[acyl-carrier protein] + Malonyl-[acyl-carrier protein] => Acetoacetyl-[acp]. Acetyl-[acyl-carrier protein] + Malonyl-[acyl-carrier protein] <=> Acetoacetyl-[acp] + CO2 + Acyl-carrier protein (R04355, EC 2.3.1.179). Catalysed by 3-oxoacyl-[acyl-carrier-protein] synthase II: fabF (H5V43_03025).
2) Acetoacetyl-[acp] => (3R)-3-Hydroxybutanoyl-[acyl-carrier protein]. (3R)-3-Hydroxybutanoyl-[acyl-carrier protein] + NADP+ <=> Acetoacetyl-[acp] + NADPH + H+ (R04533, EC 1.1.1.100). Catalysed by 3-oxoacyl-[acyl-carrier protein] reductase: fabG (H5V43_03015), H5V43_05130, H5V43_16990, H5V43_17335, H5V43_17400, H5V43_20630.
3) (3R)-3-Hydroxybutanoyl-[acyl-carrier protein] => But-2-enoyl-[acyl-carrier protein]. (3R)-3-Hydroxybutanoyl-[acyl-carrier protein] <=> But-2-enoyl-[acyl-carrier protein] + H2O (R04428, EC 4.2.1.59). Catalysed by 3-hydroxyacyl-[acyl-carrier-protein] dehydratase: fabZ (H5V43_02060).
4) But-2-enoyl-[acyl-carrier protein] => Butyryl-[acp]. Butyryl-[acp] + NAD+ <=> But-2-enoyl-[acyl-carrier protein] + NADH + H+ (R04429, EC 1.3.1.9). Catalysed by enoyl-[acyl-carrier protein] reductase I: fabI (H5V43_12720), fabI (H5V43_22950); enoyl-[acyl-carrier protein] reductase II: H5V43_09565. Alternatively: Butyryl-[acp] + NADP+ <=> But-2-enoyl-[acyl-carrier protein] + NADPH + H+ (R04430, EC 1.3.1.10). Catalysed by enoyl-[acyl-carrier protein] reductase I: fabI.
5) Butyryl-[acp] + Malonyl-[acyl-carrier protein] => 3-Oxohexanoyl-[acp]. Butyryl-[acp] + Malonyl-[acyl-carrier protein] <=> 3-Oxohexanoyl-[acp] + CO2 + Acyl-carrier protein (R04952, EC 2.3.1.179). Catalysed by 3-oxoacyl-[acyl-carrier-protein] synthase II: fabF.
6) 3-Oxohexanoyl-[acp] => (3R)-3-Hydroxyhexanoyl-[acyl-carrier protein]. (3R)-3-Hydroxyhexanoyl-[acyl-carrier protein] + NADP+ <=> 3-Oxohexanoyl-[acp] + NADPH + H+ (R04953, EC 1.1.1.100). Catalysed by 3-oxoacyl-[acyl-carrier protein] reductase: fabG, H5V43_05130, H5V43_16990, H5V43_17335, H5V43_17400, H5V43_20630.
7) (3R)-3-Hydroxyhexanoyl-[acyl-carrier protein] => trans-Hex-2-enoyl-[acp]. (3R)-3-Hydroxyhexanoyl-[acyl-carrier protein] <=> trans-Hex-2-enoyl-[acp] + H2O (R04954, EC 4.2.1.59). Catalysed by 3-hydroxyacyl-[acyl-carrier-protein] dehydratase: fabZ.
8) trans-Hex-2-enoyl-[acp] => Hexanoyl-[acp]. Hexanoyl-[acp] + NAD+ <=> trans-Hex-2-enoyl-[acp] + NADH + H+ (R04955, EC 1.3.1.9). Catalysed by enoyl-[acyl-carrier protein] reductase I: fabI; enoyl-[acyl-carrier protein] reductase II: H5V43_09565. Alternatively: Hexanoyl-[acp] + NADP+ <=> trans-Hex-2-enoyl-[acp] + NADPH + H+ (R04956, EC 1.3.1.10). Catalysed by enoyl-[acyl-carrier protein] reductase I: fabI.
9) Hexanoyl-[acp] + Malonyl-[acyl-carrier protein] => 3-Oxooctanoyl-[acp]. Hexanoyl-[acp] + Malonyl-[acyl-carrier protein] <=> 3-Oxooctanoyl-[acp] + CO2 + Acyl-carrier protein (R04957, EC 2.3.1.179). Catalysed by 3-oxoacyl-[acyl-carrier-protein] synthase II: fabF.
10) 3-Oxooctanoyl-[acp] => (3R)-3-Hydroxyoctanoyl-[acyl-carrier protein]. (3R)-3-Hydroxyoctanoyl-[acyl-carrier protein] + NADP+ <=> 3-Oxooctanoyl-[acp] + NADPH + H+ (R04536, EC 1.1.1.100). Catalysed by 3-oxoacyl-[acyl-carrier protein] reductase: fabG, H5V43_05130, H5V43_16990, H5V43_17335, H5V43_17400, H5V43_20630.
11) (3R)-3-Hydroxyoctanoyl-[acyl-carrier protein] => trans-Oct-2-enoyl-[acp]. (3R)-3-Hydroxyoctanoyl-[acyl-carrier protein] <=> trans-Oct-2-enoyl-[acp] + H2O (R04537, EC 4.2.1.59). Catalysed by 3-hydroxyacyl-[acyl-carrier-protein] dehydratase: fabZ.
12) trans-Oct-2-enoyl-[acp] => Octanoyl-[acp]. Octanoyl-[acp] + NAD+ <=> trans-Oct-2-enoyl-[acp] + NADH + H+ (R04958, EC 1.3.1.9). Catalysed by enoyl-[acyl-carrier protein] reductase I: fabI; enoyl-[acyl-carrier protein] reductase II: H5V43_09565. Alternatively: Octanoyl-[acp] + NADP+ <=> trans-Oct-2-enoyl-[acp] + NADPH + H+ (R04959, EC 1.3.1.10). Catalysed by enoyl-[acyl-carrier protein] reductase I: fabI.
13) Octanoyl-[acp] + Malonyl-[acyl-carrier protein] => 3-Oxodecanoyl-[acp]. Octanoyl-[acp] + Malonyl-[acyl-carrier protein] <=> 3-Oxodecanoyl-[acp] + CO2 + Acyl-carrier protein (R04960, EC 2.3.1.179). Catalysed by 3-oxoacyl-[acyl-carrier-protein] synthase II: fabF.
14) 3-Oxodecanoyl-[acp] => (3R)-3-Hydroxydecanoyl-[acyl-carrier protein]. (3R)-3-Hydroxydecanoyl-[acyl-carrier protein] + NADP+ <=> 3-Oxodecanoyl-[acp] + NADPH (R04534, EC 1.1.1.100). Catalysed by 3-oxoacyl-[acyl-carrier protein] reductase: fabG, H5V43_05130, H5V43_16990, H5V43_17335, H5V43_17400, H5V43_20630.
15) (3R)-3-Hydroxydecanoyl-[acyl-carrier protein] => trans-Dec-2-enoyl-[acp]. (3R)-3-Hydroxydecanoyl-[acyl-carrier protein] <=> trans-Dec-2-enoyl-[acp] + H2O (R04535, EC 4.2.1.59). Catalysed by 3-hydroxyacyl-[acyl-carrier-protein] dehydratase: fabZ.
16) trans-Dec-2-enoyl-[acp] => Decanoyl-[acp]. Decanoyl-[acp] + NAD+ <=> trans-Dec-2-enoyl-[acp] + NADH + H+ (R04961, EC 1.3.1.9). Catalysed by enoyl-[acyl-carrier protein] reductase I: fabI; enoyl-[acyl-carrier protein] reductase II: H5V43_09565. Alternatively: Decanoyl-[acp] + NADP+ <=> trans-Dec-2-enoyl-[acp] + NADPH + H+ (R04962, EC 1.3.1.10). Catalysed by enoyl-[acyl-carrier protein] reductase I: fabI.
17) Decanoyl-[acp] + Malonyl-[acyl-carrier protein] => 3-Oxododecanoyl-[acp]. Decanoyl-[acp] + Malonyl-[acyl-carrier protein] <=> 3-Oxododecanoyl-[acp] + CO2 + Acyl-carrier protein (R04963, EC 2.3.1.179). Catalysed by 3-oxoacyl-[acyl-carrier-protein] synthase II: fabF.
18) 3-Oxododecanoyl-[acp] => (3R)-3-Hydroxydodecanoyl-[acyl-carrier protein]. (3R)-3-Hydroxydodecanoyl-[acyl-carrier protein] + NADP+ <=> 3-Oxododecanoyl-[acp] + NADPH + H+ (R04964, EC 1.1.1.100). Catalysed by 3-oxoacyl-[acyl-carrier protein] reductase: fabG, H5V43_05130, H5V43_16990, H5V43_17335, H5V43_17400, H5V43_20630.
19) (3R)-3-Hydroxydodecanoyl-[acyl-carrier protein] => trans-Dodec-2-enoyl-[acp]. (3R)-3-Hydroxydodecanoyl-[acyl-carrier protein] <=> trans-Dodec-2-enoyl-[acp] + H2O (R04965, EC 4.2.1.59). Catalysed by 3-hydroxyacyl-[acyl-carrier-protein] dehydratase: fabZ.
20) trans-Dodec-2-enoyl-[acp] => Dodecanoyl-[acyl-carrier protein]. Dodecanoyl-[acyl-carrier protein] + NAD+ <=> trans-Dodec-2-enoyl-[acp] + NADH + H+ (R04724, EC 1.3.1.9). Catalysed by enoyl-[acyl-carrier protein] reductase I: fabI; enoyl-[acyl-carrier protein] reductase II: H5V43_09565. Alternatively: Dodecanoyl-[acyl-carrier protein] + NADP+ <=> trans-Dodec-2-enoyl-[acp] + NADPH + H+ (R04725, EC 1.3.1.10). Catalysed by enoyl-[acyl-carrier protein] reductase I: fabI.
21) Dodecanoyl-[acyl-carrier protein] + Malonyl-[acyl-carrier protein] => 3-Oxotetradecanoyl-[acp]. Dodecanoyl-[acyl-carrier protein] + Malonyl-[acyl-carrier protein] <=> 3-Oxotetradecanoyl-[acp] + CO2 + Acyl-carrier protein (R04726, EC 2.3.1.179). Catalysed by 3-oxoacyl-[acyl-carrier-protein] synthase II: fabF.
22) 3-Oxotetradecanoyl-[acp] => (3R)-3-Hydroxytetradecanoyl-[acyl-carrier protein]. (3R)-3-Hydroxytetradecanoyl-[acyl-carrier protein] + NADP+ <=> 3-Oxotetradecanoyl-[acp] + NADPH + H+ (R04566, EC 1.1.1.100). Catalysed by 3-oxoacyl-[acyl-carrier protein] reductase: fabG, H5V43_05130, H5V43_16990, H5V43_17335, H5V43_17400, H5V43_20630.
23) (3R)-3-Hydroxytetradecanoyl-[acyl-carrier protein] => trans-Tetradec-2-enoyl-[acp]. (3R)-3-Hydroxytetradecanoyl-[acyl-carrier protein] <=> trans-Tetradec-2-enoyl-[acp] + H2O (R04568, EC 4.2.1.59). Catalysed by 3-hydroxyacyl-[acyl-carrier-protein] dehydratase: fabZ.
24) trans-Tetradec-2-enoyl-[acp] => Tetradecanoyl-[acp]. Tetradecanoyl-[acp] + NAD+ <=> trans-Tetradec-2-enoyl-[acp] + NADH + H+ (R04966, EC 1.3.1.9). Catalysed by enoyl-[acyl-carrier protein] reductase I: fabI; enoyl-[acyl-carrier protein] reductase II: H5V43_09565. Alternatively: Tetradecanoyl-[acp] + NADP+ <=> trans-Tetradec-2-enoyl-[acp] + NADPH + H+ (R04967, EC 1.3.1.10). Catalysed by enoyl-[acyl-carrier protein] reductase I: fabI.
25) Tetradecanoyl-[acp] + Malonyl-[acyl-carrier protein] => 3-Oxohexadecanoyl-[acp]. Tetradecanoyl-[acp] + Malonyl-[acyl-carrier protein] <=> 3-Oxohexadecanoyl-[acp] + CO2 + Acyl-carrier protein (R04968, EC 2.3.1.179). Catalysed by 3-oxoacyl-[acyl-carrier-protein] synthase II: fabF.
26) 3-Oxohexadecanoyl-[acp] => (3R)-3-Hydroxypalmitoyl-[acyl-carrier protein]. (3R)-3-Hydroxypalmitoyl-[acyl-carrier protein] + NADP+ <=> 3-Oxohexadecanoyl-[acp] + NADPH + H+ (R04543, EC 1.1.1.100). Catalysed by 3-oxoacyl-[acyl-carrier protein] reductase: fabG, H5V43_05130, H5V43_16990, H5V43_17335, H5V43_17400, H5V43_20630.
27) (3R)-3-Hydroxypalmitoyl-[acyl-carrier protein] => trans-Hexadec-2-enoyl-[acp]. (3R)-3-Hydroxypalmitoyl-[acyl-carrier protein] <=> trans-Hexadec-2-enoyl-[acp] + H2O (R04544, EC 4.2.1.59). Catalysed by 3-hydroxyacyl-[acyl-carrier-protein] dehydratase: fabZ.
28) trans-Hexadec-2-enoyl-[acp] => Hexadecanoyl-[acp]. Hexadecanoyl-[acp] + NAD+ <=> trans-Hexadec-2-enoyl-[acp] + NADH + H+ (R04969, EC 1.3.1.9). Catalysed by enoyl-[acyl-carrier protein] reductase I: fabI; enoyl-[acyl-carrier protein] reductase II: H5V43_09565. Alternatively: Hexadecanoyl-[acp] + NADP+ <=> trans-Hexadec-2-enoyl-[acp] + NADPH + H+ (R04970, EC 1.3.1.10). Catalysed by enoyl-[acyl-carrier protein] reductase I: fabI.

## beta-Oxidation (module M00087, complete in this genome)
1) Palmitoyl-CoA => trans-Hexadec-2-enoyl-CoA. Palmitoyl-CoA + FAD <=> trans-Hexadec-2-enoyl-CoA + FADH2 (R01279, EC 1.3.8.7). Catalysed by acyl-CoA dehydrogenase: H5V43_03390, H5V43_05125, H5V43_14045, H5V43_14125, H5V43_21145.
2) trans-Hexadec-2-enoyl-CoA <=> (S)-3-Hydroxyhexadecanoyl-CoA. (S)-3-Hydroxyhexadecanoyl-CoA <=> trans-Hexadec-2-enoyl-CoA + H2O (R04738, EC 4.2.1.17). Catalysed by enoyl-CoA hydratase: H5V43_06790; 3-hydroxyacyl-CoA dehydrogenase / enoyl-CoA hydratase / 3-hydroxybutyryl-CoA epimerase: H5V43_06820.
3) (S)-3-Hydroxyhexadecanoyl-CoA <=> 3-Oxopalmitoyl-CoA. (S)-3-Hydroxyhexadecanoyl-CoA + NAD+ <=> 3-Oxopalmitoyl-CoA + NADH + H+ (R04737, EC 1.1.1.35). Catalysed by 3-hydroxyacyl-CoA dehydrogenase / enoyl-CoA hydratase / 3-hydroxybutyryl-CoA epimerase: H5V43_06820; 3-hydroxyacyl-CoA dehydrogenase: H5V43_05105, H5V43_14155, H5V43_19000, H5V43_20340.
4) 3-Oxopalmitoyl-CoA <=> Tetradecanoyl-CoA + Acetyl-CoA. Tetradecanoyl-CoA + Acetyl-CoA <=> CoA + 3-Oxopalmitoyl-CoA (R03991, EC 2.3.1.16). Catalysed by acetyl-CoA acyltransferase: H5V43_05155, H5V43_19140, H5V43_21080, H5V43_03560.
5) Tetradecanoyl-CoA => trans-Tetradec-2-enoyl-CoA. Tetradecanoyl-CoA + FAD <=> trans-Tetradec-2-enoyl-CoA + FADH2 (R03990, EC 1.3.8.7). Catalysed by acyl-CoA dehydrogenase: H5V43_03390, H5V43_05125, H5V43_14045, H5V43_14125, H5V43_21145.
6) trans-Tetradec-2-enoyl-CoA <=> (S)-3-Hydroxytetradecanoyl-CoA. (S)-3-Hydroxytetradecanoyl-CoA <=> trans-Tetradec-2-enoyl-CoA + H2O (R04740, EC 4.2.1.17). Catalysed by enoyl-CoA hydratase: H5V43_06790; 3-hydroxyacyl-CoA dehydrogenase / enoyl-CoA hydratase / 3-hydroxybutyryl-CoA epimerase: H5V43_06820.
7) (S)-3-Hydroxytetradecanoyl-CoA <=> 3-Oxotetradecanoyl-CoA. (S)-3-Hydroxytetradecanoyl-CoA + NAD+ <=> 3-Oxotetradecanoyl-CoA + NADH (R04739, EC 1.1.1.35). Catalysed by 3-hydroxyacyl-CoA dehydrogenase / enoyl-CoA hydratase / 3-hydroxybutyryl-CoA epimerase: H5V43_06820; 3-hydroxyacyl-CoA dehydrogenase: H5V43_05105, H5V43_14155, H5V43_19000, H5V43_20340.
8) 3-Oxotetradecanoyl-CoA <=> Lauroyl-CoA + Acetyl-CoA. Lauroyl-CoA + Acetyl-CoA <=> CoA + 3-Oxotetradecanoyl-CoA (R03858, EC 2.3.1.16). Catalysed by acetyl-CoA acyltransferase: H5V43_05155, H5V43_19140, H5V43_21080, H5V43_03560.
9) Lauroyl-CoA => 2-trans-Dodecenoyl-CoA. Lauroyl-CoA + FAD <=> 2-trans-Dodecenoyl-CoA + FADH2 (R03857, EC 1.3.8.7). Catalysed by acyl-CoA dehydrogenase: H5V43_03390, H5V43_05125, H5V43_14045, H5V43_14125, H5V43_21145.
10) 2-trans-Dodecenoyl-CoA <=> (S)-3-Hydroxydodecanoyl-CoA. (S)-3-Hydroxydodecanoyl-CoA <=> 2-trans-Dodecenoyl-CoA + H2O (R04170, EC 4.2.1.17). Catalysed by enoyl-CoA hydratase: H5V43_06790; 3-hydroxyacyl-CoA dehydrogenase / enoyl-CoA hydratase / 3-hydroxybutyryl-CoA epimerase: H5V43_06820.
11) (S)-3-Hydroxydodecanoyl-CoA <=> 3-Oxododecanoyl-CoA. (S)-3-Hydroxydodecanoyl-CoA + NAD+ <=> 3-Oxododecanoyl-CoA + NADH + H+ (R04741, EC 1.1.1.35). Catalysed by 3-hydroxyacyl-CoA dehydrogenase / enoyl-CoA hydratase / 3-hydroxybutyryl-CoA epimerase: H5V43_06820; 3-hydroxyacyl-CoA dehydrogenase: H5V43_05105, H5V43_14155, H5V43_19000, H5V43_20340.
12) 3-Oxododecanoyl-CoA <=> Decanoyl-CoA + Acetyl-CoA. Decanoyl-CoA + Acetyl-CoA <=> CoA + 3-Oxododecanoyl-CoA (R04742, EC 2.3.1.16). Catalysed by acetyl-CoA acyltransferase: H5V43_05155, H5V43_19140, H5V43_21080, H5V43_03560.
13) Decanoyl-CoA => trans-Dec-2-enoyl-CoA. Decanoyl-CoA + FAD <=> trans-Dec-2-enoyl-CoA + FADH2 (R04754, EC 1.3.8.7). Catalysed by acyl-CoA dehydrogenase: H5V43_03390, H5V43_05125, H5V43_14045, H5V43_14125, H5V43_21145.
14) trans-Dec-2-enoyl-CoA <=> (S)-Hydroxydecanoyl-CoA. (S)-Hydroxydecanoyl-CoA <=> trans-Dec-2-enoyl-CoA + H2O (R04744, EC 4.2.1.17). Catalysed by enoyl-CoA hydratase: H5V43_06790; 3-hydroxyacyl-CoA dehydrogenase / enoyl-CoA hydratase / 3-hydroxybutyryl-CoA epimerase: H5V43_06820.
15) (S)-Hydroxydecanoyl-CoA <=> 3-Oxodecanoyl-CoA. (S)-Hydroxydecanoyl-CoA + NAD+ <=> 3-Oxodecanoyl-CoA + NADH + H+ (R04743, EC 1.1.1.35). Catalysed by 3-hydroxyacyl-CoA dehydrogenase: H5V43_05105, H5V43_14155, H5V43_19000, H5V43_20340.
16) 3-Oxodecanoyl-CoA <=> Octanoyl-CoA + Acetyl-CoA. Octanoyl-CoA + Acetyl-CoA <=> CoA + 3-Oxodecanoyl-CoA (R03778, EC 2.3.1.16). Catalysed by acetyl-CoA acyltransferase: H5V43_05155, H5V43_19140, H5V43_21080, H5V43_03560.
17) Octanoyl-CoA => trans-Oct-2-enoyl-CoA. Octanoyl-CoA + FAD <=> trans-Oct-2-enoyl-CoA + FADH2 (R03777, EC 1.3.8.7). Catalysed by acyl-CoA dehydrogenase: H5V43_03390, H5V43_05125, H5V43_14045, H5V43_14125, H5V43_21145.
18) trans-Oct-2-enoyl-CoA <=> (S)-3-Hydroxyoctanoyl-CoA. (S)-3-Hydroxyoctanoyl-CoA <=> trans-Oct-2-enoyl-CoA + H2O (R04746, EC 4.2.1.17). Catalysed by enoyl-CoA hydratase: H5V43_06790; 3-hydroxyacyl-CoA dehydrogenase / enoyl-CoA hydratase / 3-hydroxybutyryl-CoA epimerase: H5V43_06820.
19) (S)-3-Hydroxyoctanoyl-CoA <=> 3-Oxooctanoyl-CoA. (S)-3-Hydroxyoctanoyl-CoA + NAD+ <=> 3-Oxooctanoyl-CoA + NADH + H+ (R04745, EC 1.1.1.35). Catalysed by 3-hydroxyacyl-CoA dehydrogenase / enoyl-CoA hydratase / 3-hydroxybutyryl-CoA epimerase: H5V43_06820; 3-hydroxyacyl-CoA dehydrogenase: H5V43_05105, H5V43_14155, H5V43_19000, H5V43_20340.
20) 3-Oxooctanoyl-CoA <=> Hexanoyl-CoA + Acetyl-CoA. Hexanoyl-CoA + Acetyl-CoA <=> CoA + 3-Oxooctanoyl-CoA (R04747, EC 2.3.1.16). Catalysed by acetyl-CoA acyltransferase: H5V43_05155, H5V43_19140, H5V43_21080, H5V43_03560.
21) Hexanoyl-CoA => trans-Hex-2-enoyl-CoA. Hexanoyl-CoA + FAD <=> trans-Hex-2-enoyl-CoA + FADH2 (R04751, EC 1.3.8.7). Catalysed by acyl-CoA dehydrogenase: H5V43_03390, H5V43_05125, H5V43_14045, H5V43_14125, H5V43_21145.
22) trans-Hex-2-enoyl-CoA <=> (S)-Hydroxyhexanoyl-CoA. (S)-Hydroxyhexanoyl-CoA <=> trans-Hex-2-enoyl-CoA + H2O (R04749, EC 4.2.1.17). Catalysed by enoyl-CoA hydratase: H5V43_06790; 3-hydroxyacyl-CoA dehydrogenase / enoyl-CoA hydratase / 3-hydroxybutyryl-CoA epimerase: H5V43_06820.
23) (S)-Hydroxyhexanoyl-CoA <=> 3-Oxohexanoyl-CoA. (S)-Hydroxyhexanoyl-CoA + NAD+ <=> 3-Oxohexanoyl-CoA + NADH + H+ (R04748, EC 1.1.1.35). Catalysed by 3-hydroxyacyl-CoA dehydrogenase / enoyl-CoA hydratase / 3-hydroxybutyryl-CoA epimerase: H5V43_06820; 3-hydroxyacyl-CoA dehydrogenase: H5V43_05105, H5V43_14155, H5V43_19000, H5V43_20340.
24) 3-Oxohexanoyl-CoA <=> Butanoyl-CoA + Acetyl-CoA. Acetyl-CoA + Butanoyl-CoA <=> CoA + 3-Oxohexanoyl-CoA (R01177, EC 2.3.1.16, 2.3.1.9). Catalysed by acetyl-CoA C-acetyltransferase: H5V43_05155, H5V43_05830, H5V43_06505, H5V43_06815, H5V43_09615, H5V43_09680, H5V43_14095, H5V43_18015, H5V43_19140, H5V43_20335, H5V43_21080, H5V43_21325, H5V43_21755; acetyl-CoA acyltransferase: H5V43_05155, H5V43_19140, H5V43_21080, H5V43_03560.
25) Butanoyl-CoA <=> Crotonoyl-CoA. Butanoyl-CoA + FAD <=> FADH2 + Crotonoyl-CoA (R01175, EC 1.3.8.7). Catalysed by acyl-CoA dehydrogenase: H5V43_03390, H5V43_05125, H5V43_14045, H5V43_14125, H5V43_21145.
26) Crotonoyl-CoA <=> (S)-3-Hydroxybutanoyl-CoA. (S)-3-Hydroxybutanoyl-CoA <=> Crotonoyl-CoA + H2O (R03026, EC 4.2.1.17). Catalysed by enoyl-CoA hydratase: H5V43_06790; 3-hydroxyacyl-CoA dehydrogenase / enoyl-CoA hydratase / 3-hydroxybutyryl-CoA epimerase: H5V43_06820.
27) (S)-3-Hydroxybutanoyl-CoA <=> Acetoacetyl-CoA. (S)-3-Hydroxybutanoyl-CoA + NAD+ <=> Acetoacetyl-CoA + NADH + H+ (R01975, EC 1.1.1.35). Catalysed by 3-hydroxyacyl-CoA dehydrogenase / enoyl-CoA hydratase / 3-hydroxybutyryl-CoA epimerase: H5V43_06820; 3-hydroxyacyl-CoA dehydrogenase: H5V43_05105, H5V43_14155, H5V43_19000, H5V43_20340.
28) Acetoacetyl-CoA <=> Acetyl-CoA. 2 Acetyl-CoA <=> CoA + Acetoacetyl-CoA (R00238, EC 2.3.1.16, 2.3.1.9). Catalysed by acetyl-CoA C-acetyltransferase: H5V43_05155, H5V43_05830, H5V43_06505, H5V43_06815, H5V43_09615, H5V43_09680, H5V43_14095, H5V43_18015, H5V43_19140, H5V43_20335, H5V43_21080, H5V43_21325, H5V43_21755; acetyl-CoA acyltransferase: H5V43_05155, H5V43_19140, H5V43_21080, H5V43_03560.

## Fatty acid biosynthesis, initiation (module M00082, complete in this genome)
1) Acetyl-CoA => Malonyl-CoA. ATP + Acetyl-CoA + HCO3- <=> ADP + Orthophosphate + Malonyl-CoA (R00742, EC 6.4.1.2). Catalysed by acetyl-CoA carboxylase, biotin carboxylase subunit: accC (H5V43_15385); acetyl-CoA carboxylase carboxyl transferase subunit alpha: H5V43_02095; acetyl-CoA carboxylase carboxyl transferase subunit beta: H5V43_05425; acetyl-CoA carboxylase biotin carboxyl carrier protein: accB (H5V43_15390).
2) Malonyl-CoA => Malonyl-[acyl-carrier protein]. Malonyl-CoA + Acyl-carrier protein <=> CoA + Malonyl-[acyl-carrier protein] (R01626, EC 2.3.1.39). Catalysed by [acyl-carrier-protein] S-malonyltransferase: fabD (H5V43_03005).
3) From the substrate of step 1: Acetyl-CoA => Acetyl-[acyl-carrier protein]. Reaction R01624. No gene is listed for this step.
4) Acetyl-[acyl-carrier protein] + Malonyl-[acyl-carrier protein] => Acetoacetyl-[acp]. Reaction R04355 (fabF), as in step 1 of module M00083.
- Alternative to steps 3-4: Acetyl-CoA + Malonyl-[acyl-carrier protein] => Acetoacetyl-[acp]. Acetyl-CoA + Malonyl-[acyl-carrier protein] <=> Acetoacetyl-[acp] + CoA + CO2 (R10707, EC 2.3.1.180). Catalysed by 3-oxoacyl-[acyl-carrier-protein] synthase III: H5V43_12080.

## Further reactions
- Hexadecanoic acid => Palmitoyl-CoA. ATP + Hexadecanoic acid + CoA <=> AMP + Palmitoyl-CoA + Diphosphate (R01280, EC 6.2.1.3). Catalysed by long-chain-fatty-acid---CoA ligase: H5V43_00860, H5V43_05115, H5V43_07865, H5V43_13895, H5V43_18740.
- Hexadecanoyl-[acp] => 3-Oxostearoyl-[acp]. Hexadecanoyl-[acp] + Malonyl-[acyl-carrier protein] <=> 3-Oxostearoyl-[acp] + Acyl-carrier protein + CO2 (R07762, EC 2.3.1.179). Catalysed by 3-oxoacyl-[acyl-carrier-protein] synthase II: fabF.
- 3-Oxostearoyl-[acp] => (3R)-3-Hydroxyoctadecanoyl-[acyl-carrier protein]. 3-Oxostearoyl-[acp] + NADPH + H+ <=> (3R)-3-Hydroxyoctadecanoyl-[acyl-carrier protein] + NADP+ (R07763, EC 1.1.1.100). Catalysed by 3-oxoacyl-[acyl-carrier protein] reductase: fabG, H5V43_05130, H5V43_16990, H5V43_17335, H5V43_17400, H5V43_20630.
- (3R)-3-Hydroxyoctadecanoyl-[acyl-carrier protein] => (2E)-Octadecenoyl-[acp]. (3R)-3-Hydroxyoctadecanoyl-[acyl-carrier protein] <=> (2E)-Octadecenoyl-[acp] + H2O (R07764, EC 2.3.1.-, 4.2.1.-). Catalysed by 3-hydroxyacyl-[acyl-carrier-protein] dehydratase: fabZ.
- (2E)-Octadecenoyl-[acp] => Octadecanoyl-[acyl-carrier protein]. (2E)-Octadecenoyl-[acp] + NADH + H+ <=> Octadecanoyl-[acyl-carrier protein] + NAD+ (R07765, EC 1.3.1.9). Catalysed by enoyl-[acyl-carrier protein] reductase I: fabI; enoyl-[acyl-carrier protein] reductase II: H5V43_09565.

## Modules complete in this genome
- beta-Oxidation, acyl-CoA synthesis (M00086)
- Fatty acid biosynthesis, initiation (M00082)
- Fatty acid biosynthesis, elongation (M00083)
- beta-Oxidation (M00087)
